One subsystem of Path2Models BMID000000142386, a genome-scale metabolic model of Serratia sp. AS13: 20 reactions and 28 genes.
The model assigns no subsystems; reactions are grouped by the KEGG pathway of their KEGG reaction, so a group may be only a fragment of its pathway. Arrows are two-way because the pipeline did not curate directions.

1. pyruvate:pyruvate acetaldehydetransferase (decarboxylating), EC 2.2.1.6, 4.1.3.18
   H(+) + 2 pyruvate ⇌ CO(2) + 2-acetyllactate  (intracellular)
   Genes: SerAS13_0667 or SerAS13_0668 or SerAS13_0682 or SerAS13_0683 or SerAS13_3493 or SerAS13_3627 or SerAS13_4163 or SerAS13_4853 or SerAS13_4854

2. 2,3-Dihydroxy-3-methylbutanoate:NADP+ oxidoreductase (isomerizing), EC 1.1.1.86
   H(+) + 2-acetyllactate + NADPH ⇌ NADP(+) + 2,3-dihydroxy-3-methylbutanoate  (intracellular)
   Genes: SerAS13_4847

3. 2,3-Dihydroxy-3-methylbutanoate hydro-lyase, EC 4.2.1.9
   2,3-dihydroxy-3-methylbutanoate ⇌ H2O + 3-methyl-2-oxobutanoate  (intracellular)
   Genes: SerAS13_4303 or SerAS13_4851

4. L-Valine:2-oxoglutarate aminotransferase, EC 2.6.1.42, 2.6.1.6
   3-methyl-2-oxobutanoate + L-glutamate ⇌ L-valine zwitterion + 2-oxoglutarate  (intracellular)
   Genes: SerAS13_4298 or SerAS13_4852 or SerAS13_0013 or SerAS13_3510

5. 5,10-Methylenetetrahydrofolate:3-methyl-2-oxobutanoate hydroxymethyltransferase, EC 2.1.2.11
   (6R)-5,10-methylenetetrahydrofolate + H2O + 3-methyl-2-oxobutanoate ⇌ (6S)-5,6,7,8-tetrahydrofolate + 2-dehydropantoate  (intracellular)
   Genes: SerAS13_4199

6. (R)-Pantoate:NADP+ 2-oxidoreductase, EC 1.1.1.169
   H(+) + NADPH + 2-dehydropantoate ⇌ NADP(+) + (R)-pantoate  (intracellular)
   Genes: SerAS13_0996 or SerAS13_3243

7. (R)-Pantoate:beta-alanine ligase (AMP-forming), EC 6.3.2.1
   H(+) + diphosphate(3-) + AMP + (R)-pantothenate ⇌ beta-alanine zwitterion + ATP + (R)-pantoate  (intracellular)
   Genes: SerAS13_4200

8. L-aspartate 1-carboxy-lyase (beta-alanine-forming), EC 4.1.1.11, 4.1.1.15
   H(+) + L-aspartate(1-) ⇌ CO(2) + beta-alanine zwitterion  (intracellular)
   Genes: SerAS13_4201

9. Pantothenate amidohydrolase, EC 3.5.1.22
   H2O + (R)-pantothenate ⇌ beta-alanine zwitterion + (R)-pantoate  (intracellular)
   Genes: SerAS13_4200

10. N-[(R)-4'-Phosphopantothenoyl]-L-cysteine carboxy-lyase, EC 4.1.1.36
   H(+) + N-[(R)-4-phosphonatopantothenoyl]-L-cysteinate ⇌ CO(2) + D-pantetheine 4'-phosphate  (intracellular)
   Genes: SerAS13_4941

11. [Acyl-carrier-protein] 4'-pantetheine-phosphohydrolase, EC 3.1.4.14
   H2O + holo-[acyl-carrier protein] ⇌ apo-[acyl-carrier protein] + D-pantetheine 4'-phosphate  (intracellular)
   Genes: SerAS13_0977

12. CoA:apo-[acyl-carrier-protein] pantetheinephosphotransferase, EC 2.7.8.-, 2.7.8.7
   CoA + apo-[acyl-carrier protein] ⇌ adenosine 3',5'-bisphosphate + holo-[acyl-carrier protein]  (intracellular)
   Genes: SerAS13_3857 or SerAS13_1743

13. ATP:pantothenate 4'-phosphotransferase, EC 2.7.1.33, 2.7.1.34
   H(+) + D-pantetheine 4'-phosphate + ADP ⇌ pantetheine + ATP  (intracellular)
   Genes: SerAS13_0224

14. ATP:pantetheine-4'-phosphate adenylyltransferase, EC 2.7.7.3
   H(+) + ATP + D-pantetheine 4'-phosphate ⇌ diphosphate(3-) + 3'-dephospho-CoA(2-)  (intracellular)
   Genes: SerAS13_4936

15. ATP:dephospho-CoA 3'-phosphotransferase, EC 2.7.1.24
   H(+) + CoA + ADP ⇌ ATP + 3'-dephospho-CoA(2-)  (intracellular)
   Genes: SerAS13_0708

16. Dephospho-CoA nucleotidohydrolase, EC 3.6.1.9
   H2O + 3'-dephospho-CoA(2-) ⇌ 2 H(+) + AMP + D-pantetheine 4'-phosphate  (intracellular)
   Genes: SerAS13_4936

17. (R)-4'-Phosphopantothenate:L-cysteine ligase, EC 6.3.2.5
   H(+) + diphosphate(3-) + AMP + N-[(R)-4-phosphonatopantothenoyl]-L-cysteinate ⇌ ATP + (R)-4'-phosphopantothenate + L-cysteine zwitterion  (intracellular)
   Genes: SerAS13_4941

18. (R)-4'-Phosphopantothenate:L-cysteine ligase, EC 6.3.2.5
   (R)-4'-phosphopantothenate + L-cysteine zwitterion + CTP(3-) ⇌ H(+) + diphosphate(3-) + CMP + N-[(R)-4-phosphonatopantothenoyl]-L-cysteinate  (intracellular)
   Genes: SerAS13_4941

19. ATP:pantothenate 4'-phosphotransferase, EC 2.7.1.33
   H(+) + N-[(R)-4-phosphonatopantothenoyl]-L-cysteinate + ADP ⇌ ATP + N-[(R)-pantothenoyl]-L-cysteinate  (intracellular)
   Genes: SerAS13_0224

20. ATP:pantothenate 4'-phosphotransferase, EC 2.7.1.33
   H(+) + (R)-4'-phosphopantothenate + ADP ⇌ ATP + (R)-pantothenate  (intracellular)
   Genes: SerAS13_0224

Subsystem: Pantothenate and CoA biosynthesis